One subsystem of AGORA2 Ruminiclostridium thermocellum DSM 1313, a genome-scale metabolic model of Ruminiclostridium thermocellum DSM 1313, version 2.01: 11 reactions and 17 genes.

- 2 ATP + L-glutamine + H2O + Bicarbonate → 2 ADP + Carbamoyl phosphate + L-glutamate + 2 H+ + phosphate in the cytosol. Carbamoyl-Phosphate Synthase (Glutamine-Hydrolysing) (EC 6.3.5.5), encoded by (CLO1313_RS13000 or CLO1313_RS06440) and (CLO1313_RS12995 or CLO1313_RS06435).
- L-aspartate + Carbamoyl phosphate → N-Carbamoyl-L-aspartate + H+ + phosphate in the cytosol. aspartate carbamoyltransferase (EC 2.1.3.2), encoded by CLO1313_RS06420.
- (S)-dihydroorotate + H2O ⇌ N-Carbamoyl-L-aspartate + H+ in the cytosol. Dihydroorotase (EC 3.5.2.3), encoded by CLO1313_RS06425.
- ATP + L-glutamine + H2O + UTP → ADP + CTP + L-glutamate + 2 H+ + phosphate in the cytosol. CTP Synthase (Glutamine) (EC 6.3.4.2), encoded by CLO1313_RS13185.
- (S)-dihydroorotate + Ubiquinone-8 → Orotate + Ubiquinol-8 in the cytosol. dihydoorotic acid dehydrogenase (quinone8) (EC 1.3.5.2), encoded by CLO1313_RS06450 and CLO1313_RS06445.
- (S)-dihydroorotate + Menaquinone 8 → Menaquinol 8 + Orotate in the cytosol. dihydroorotic acid (menaquinone-8) (EC 1.3.5.2), encoded by CLO1313_RS06450 and CLO1313_RS06445.
- H+ + Orotidine 5-phosphate → CO2 + UMP in the cytosol. Orotidine-5-Phosphate Decarboxylase (EC 4.1.1.23), encoded by CLO1313_RS06430.
- ATP + Uridine → ADP + H+ + UMP in the cytosol. Uridine Kinase (ATP:Uridine) (EC 2.7.1.213, 2.7.1.48), encoded by CLO1313_RS09560.
- GTP + Uridine → GDP + H+ + UMP in the cytosol. uridine kinase (GTP:Uridine) (EC 2.7.1.48), encoded by CLO1313_RS09560.
- ITP(3-) + Uridine → H+ + IDP(3-) + UMP in the cytosol. uridine kinase (ITP:Uridine) (EC 2.7.1.48), encoded by CLO1313_RS09560.
- alpha-D-Ribose 5-phosphate + uracil ⇌ H2O + Pseudouridine 5-phosphate in the cytosol. yUMP synthetase (EC 4.2.1.70), encoded by (CLO1313_RS06240 and CLO1313_RS02485) or (CLO1313_RS13375 and CLO1313_RS07725 and unknown gene and CLO1313_RS06650 and CLO1313_RS03685 and unknown gene).

Genes: CLO1313_RS06420, CLO1313_RS13000, CLO1313_RS06440, CLO1313_RS12995, CLO1313_RS06435, CLO1313_RS13185, CLO1313_RS06450, CLO1313_RS06445, CLO1313_RS06425, CLO1313_RS06430, CLO1313_RS09560, CLO1313_RS06240, CLO1313_RS02485, CLO1313_RS13375, CLO1313_RS07725, CLO1313_RS06650, CLO1313_RS03685

Subsystem: Pyrimidine synthesis